One subsystem of KBase model GCF_000144625.1, a genome-scale metabolic model of [Clostridium] saccharolyticum WM1: 10 reactions and 17 genes.
The model file names no subsystems; reactions are grouped by the subsystem or pathway that their identifiers have in BiGG, VMH, KEGG or MetaCyc, so a group may be only a fragment of its pathway.

1. oxaloacetate carboxy-lyase (pyruvate-forming), EC 1.1.1.38, 1.1.1.40, 4.1.1.112
   Oxaloacetate + H+ → CO2 + Pyruvate  (cytosol)
   Genes: CLOSA_RS06775 or (CLOSA_RS06770 and CLOSA_RS12080)

2. ATP:pyruvate,water phosphotransferase, EC 2.7.9.2
   H2O + ATP + Pyruvate → Phosphate + AMP + Phosphoenolpyruvate + 3 H+  (cytosol)
   Genes: CLOSA_RS21160 and CLOSA_RS06825

3. ATP:pyruvate,phosphate phosphotransferase, EC 2.7.9.1
   ATP + Phosphate + Pyruvate ⇌ PPi + AMP + Phosphoenolpyruvate + 2 H+  (cytosol)
   Genes: CLOSA_RS04725

4. (S)-Lactate:ferricytochrome-c 2-oxidoreductase, EC 1.1.2.3
   2 Cytochrome c3+ + L-Lactate ⇌ Pyruvate + 2 H+ + 2 Cytochrome c2+  (cytosol)
   Genes: CLOSA_RS06660

5. Acetyl-CoA:formate C-acetyltransferase, EC 2.3.1.54
   Acetyl-CoA + Formate ⇌ CoA + Pyruvate  (cytosol)
   Genes: (CLOSA_RS01650 and CLOSA_RS20165 and CLOSA_RS01660) or (CLOSA_RS01645 and CLOSA_RS20160)

6. (S)-lactaldehyde:NAD+ oxidoreductase, EC 1.2.1.-, 1.2.1.21, 1.2.1.22
   H2O + NAD + L-Lactaldehyde ⇌ NADH + 2 H+ + L-Lactate  (cytosol)
   Genes: CLOSA_RS08720

7. Acetyl phosphate phosphohydrolase, EC 3.6.1.7
   H2O + Acetylphosphate → Phosphate + Acetate + H+  (cytosol)
   Genes: CLOSA_RS09450

8. (S)-Malate:NADP+ oxidoreductase(oxaloacetate-decarboxylating), EC 1.1.1.40
   NADP + L-Malate → NADPH + CO2 + Pyruvate  (cytosol)
   Genes: CLOSA_RS11895

9. (R)-S-Lactoylglutathione hydrolase, EC 3.1.2.6
   H2O + (R)-S-Lactoylglutathione → GSH + H+ + D-Lactate  (cytosol)
   Genes: CLOSA_RS18085

10. (R)-S-Lactoylglutathione methylglyoxal-lyase (isomerizing), EC 4.4.1.5
   (R)-S-Lactoylglutathione ⇌ GSH + 2-Oxopropanal  (cytosol)
   Genes: CLOSA_RS10665

Subsystem: Pyruvate metabolism